Organism: Homo sapiens
Category: Metabolite Pathway / Metabolic

Description
A triglyceride (TG, triacylglycerol, TAG, or triacylglyceride) is an ester derived from glycerol and three fatty acids. Triglycerides are the main constituents of body fat in humans and other animals, as well as vegetable fat. They are also present in the blood to enable the bidirectional transference of adipose fat and blood glucose from the liver, and are a major component of human skin oils. (Wikipedia) De novo biosynthesis of triglycerides is also known as the phosphatidic acid pathway, and it is mainly associated with the liver and adipose tissue. All membrane-localized enzymes are coloured dark green in the image. First, dihydroxyacetone phosphate (or glycerone phosphate) from glycolysis is used by the cytosolic enzyme glycerol-3-phosphate dehydrogenase [NAD(+)] to synthesize sn-glycerol 3-phosphate. Second, the mitochondrial outer membrane enzyme glycerol-3-phosphate acyltransferase esterifies an acyl-group to the sn-1 position of sn-glycerol 3-phosphate to form 1-acyl-sn-glycerol 3-phosphate (lysophosphatidic acid or LPA). The next three steps are localized to the endoplasmic reticulum membrane. The enzyme 1-acyl-sn-glycerol-3-phosphate acyltransferase converts LPA into phosphatidic acid (1,2-diacyl-sn-glycerol 3-phosphate) by esterifying an acyl-group to the sn-2 position of the glycerol backbone. Next, magnesium-dependent phosphatidate phosphatase catalyzes the conversion of phosphatidic acid into diacylglycerol. Last, the enzyme diacylglycerol O-acyltransferase synthesizes triacylglycerol from diacylglycerol and a fatty acyl-CoA.

Steps
1. NADH + Dihydroxyacetone phosphate + Hydrogen Ion => NAD + Glycerol 3-phosphate; enzyme: Glycerol-3-phosphate dehydrogenase [NAD(+)], cytoplasmic (GPD1)
2. Eicosanoyl-CoA + Glycerol 3-phosphate => Coenzyme A + LPA(20:0/0:0); enzyme: Glycerol-3-phosphate acyltransferase 1, mitochondrial (GPAM)
3. LPA(20:0/0:0) + Palmityl-CoA => Coenzyme A + PA(20:0/16:0); enzyme: 1-acyl-sn-glycerol-3-phosphate acyltransferase alpha (AGPAT1)
4. Water + PA(20:0/16:0) => DG(20:0/16:0/0:0) + Phosphate; enzyme: Phosphatidate phosphatase LPIN1 (LPIN1)
5. DG(20:0/16:0/0:0) + Oleoyl-CoA => Coenzyme A + TG(20:0/16:0/18:1(9Z)); enzyme: Diacylglycerol O-acyltransferase 1 (DGAT1)

Linked pathways
Glycolysis via Dihydroxyacetone phosphate

Proteins
Glycerol-3-phosphate acyltransferase 1, mitochondrial (GPAM, Q9HCL2); Glycerol-3-phosphate dehydrogenase [NAD(+)], cytoplasmic (GPD1, P21695); 1-acyl-sn-glycerol-3-phosphate acyltransferase alpha (AGPAT1, Q99943); Diacylglycerol O-acyltransferase 1 (DGAT1, O75907); Phosphatidate phosphatase LPIN1 (LPIN1, Q14693)

Metabolites
Coenzyme A; DG(20:0/16:0/0:0); Dihydroxyacetone phosphate; Eicosanoyl-CoA; Glycerol 3-phosphate; Hydrogen Ion; LPA(20:0/0:0); NAD; NADH; Oleoyl-CoA; PA(20:0/16:0); Palmityl-CoA; Phosphate; TG(20:0/16:0/18:1(9Z)); Water

References
PMID 18238778, PMID 21873652, PMID 16214399, PMID 8944226, PMID 24549054, PMID 7772607, PMID 14702039, PMID 17974005

Pathway: De Novo Triacylglycerol Biosynthesis TG(20:0/16:0/18:1(9Z)) (SMP0018915, PW019790)